iMM904 (cselig/COBRApy_tools): Alternate Carbon Metabolism
Organism: Saccharomyces cerevisiae S288C
27 reactions and 42 genes.

reaction | equation | compartment | EC | gene rule | PMID
13GS: 1 3 beta glucan synthase | UDPglucose -> 1 3 beta D Glucan + H + UDP | cytosol | 2.4.1.34 | ((ELO2 and GSC2) and GAS2) or ((ELO2 and GSC2) and GAS3) or ((ELO2 and FKS3) and GAS3) or ((ELO2 and FKS1) and GAS4) or ((ELO2 and FKS3) and GAS4) or ((ELO2 and GSC2) and GAS5) or ((ELO2 and FKS1) and GAS5) or ((ELO2 and FKS3) and GAS5) or ((ELO2 and FKS1) and GAS2) or ((ELO2 and FKS3) and GAS2) or ((ELO2 and GSC2) and GAS4) or ((ELO2 and FKS1) and GAS3) or ((ELO2 and GSC2) and GAS1) or ((ELO2 and FKS1) and GAS1) or ((ELO2 and FKS3) and GAS1) | -
16GS: 1 6 beta glucan synthase | UDPglucose -> 1 6 beta D Glucan + H + UDP | cytosol | - | KRE6 or SKN1 | -
AACTOOR: Aminoacetoneoxygen oxidoreductase deaminating flavin containing | Aminoacetone + H2O + O2 -> Hydrogen peroxide + Methylglyoxal + Ammonium | cytosol | 1.4.3.21, 1.4.3.4, 1.4.3.6 | - | -
LALDO3: L LactaldehydeNADP 1 oxidoreductase | H + Methylglyoxal + Nicotinamide adenine dinucleotide phosphate reduced -> L Lactaldehyde + NADP+ | cytosol | 1.1.1.21 | GRE2 or GRE3 | -
LCADi: lactaldehyde dehydrogenase | H2O + L Lactaldehyde + NAD+ -> 2 H + L Lactate + Nicotinamide adenine dinucleotide reduced | cytosol | 1.2.1.21 | - | -
LGTHL: lactoylglutathione lyase | Reduced glutathione + Methylglyoxal -> R S Lactoylglutathione | cytosol | 4.4.1.5 | GLO1 | -
GLYOX: hydroxyacylglutathione hydrolase | H2O + R S Lactoylglutathione -> Reduced glutathione + H + D Lactate | cytosol | 3.1.2.6 | GLO2 | -
D_LACDcm: D lactate dehydrogenase cytosolicmitochondrial | D Lactate [cytosol] + 2 Ferricytochrome c [mitochondria] -> Pyruvate [cytosol] + 2 Ferrocytochrome c [mitochondria] | several | 1.1.2.4 | (CYC1 and DLD1) or (CYC7 and DLD1) or (CYC1 and DLD3) or (CYC7 and DLD3) | -
ACALDCD: Acetaldehyde condensation | 2 Acetaldehyde -> R Acetoin | cytosol | - | PDC1 or PDC6 or PDC5 | -
BTDD_RR: R R butanediol dehydrogenase | R R 2 3 Butanediol + NAD+ <-> R Acetoin + H + Nicotinamide adenine dinucleotide reduced | cytosol | 1.1.1.4 | BDH1 | -
EPGALURSe: Endopolygalacturonase extracellular | H2O + Pectin -> D Galacturonate | extra_organism | - | PGU1 | -
GLCGSDv: glucan 1 4 alpha glucosidase vacuole | glycogen + H2O -> D Glucose | vacuole | 3.2.1.3 | SGA1 | -
GLCS2: glycogen synthase UDPGlc | UDPglucose -> glycogen + H + UDP | cytosol | 2.4.1.11 | (GLG1 and GSY2) or (GLG1 and GSY1) or (GLG2 and GSY1) or (GLG2 and GSY2) | -
GLCGSD: glucan 1 4 alpha glucosidase | glycogen + H2O -> D Glucose | cytosol | 3.2.1.3 | GDB1 | -
SBTR: D sorbitol reductase | D Glucose + H + Nicotinamide adenine dinucleotide phosphate reduced -> NADP+ + D Sorbitol | cytosol | 1.1.1.21 | GRE3 | -
SBTD_D2: D sorbitol dehydrogenase D fructose producing | NAD+ + D Sorbitol -> D Fructose + H + Nicotinamide adenine dinucleotide reduced | cytosol | 1.1.1.14 | SOR1 | -
GLCP: glycogen phosphorylase | glycogen + Phosphate -> D Glucose 1 phosphate | cytosol | 2.4.1.1 | GPH1 | -
GLYGS: glycogen starch synthase | H2O + UDPglucose -> 1 4 alpha D Glucosyl n + H + UDP | cytosol | 2.4.1.11 | (GLG1 and GSY1) or (GLG2 and GSY1) or (GLG1 and GSY2) or (GLG2 and GSY2) | -
GBEZ: 1 4 alpha glucan branching enzyme | 1 4 alpha D Glucosyl n -> glycogen + H2O | cytosol | 2.4.1.18 | GLC3 | -
GLYOXm: hydroxyacylglutathione hydrolase mitochondrial | H2O + R S Lactoylglutathione -> Reduced glutathione + H + D Lactate | mitochondria | 3.1.2.6 | GLO4 | -
MGSA: methylglyoxal synthase | Dihydroxyacetone phosphate -> Methylglyoxal + Phosphate | cytosol | 4.2.3.3 | - | -
SBTD_L: L sorbitol dehydrogenase L sorbose producing | NAD+ + L Sorbitol -> H + Nicotinamide adenine dinucleotide reduced + L Sorbose | cytosol | 1.1.1.14 | SOR1 | -
SUCRe: sucrose hydrolyzing enxyme extracellular | H2O + Sucrose -> D Fructose + D Glucose | extra_organism | 3.2.1.26 | SUC2 | -
TRE6PS: alpha alpha trehalose phosphate synthase UDP forming | D Glucose 6 phosphate + UDPglucose -> H + alpha alpha Trehalose 6 phosphate + UDP | cytosol | 2.4.1.15 | (TPS1 and TPS2 and TSL1) or (TPS1 and TPS2 and TPS3) | -
TRE6PP: trehalose phosphatase | H2O + alpha alpha Trehalose 6 phosphate -> Phosphate + Trehalose | cytosol | 3.1.3.12 | (TPS1 and TPS2 and TSL1) or (TPS1 and TPS2 and TPS3) | -
TREH: alpha alpha trehalase | H2O + Trehalose -> 2 D Glucose | cytosol | 3.2.1.28 | NTH1 or NTH2 | -
TREHv: alpha alpha trehalase vacuolar | H2O + Trehalose -> 2 D Glucose | vacuole | 3.2.1.28 | ATH1 | -